Lactobacillus antri DSM 16041 (Tjmoutinho/Lactobacillus): Porphyrin and chlorophyll metabolism
Organism: Limosilactobacillus antri DSM 16041
15 reactions and 5 genes.
The model file names no subsystems; reactions are grouped by the subsystem or pathway that their identifiers have in BiGG, VMH, KEGG or MetaCyc, so a group may be only a fragment of its pathway.

reaction | equation | compartment | EC | gene rule | PMID
rxn06937_c: L-Glutamate:tRNA(Glu) ligase (AMP-forming) | ATP + L-Glutamate + tRNA-Glu -> PPi + AMP + H+ + L-Glutamyl-tRNA-Glu | cytosol | 6.1.1.17, 6.1.1.24 | 525309_._8_._peg_._1203 | -
rxn02304_c: Protoporphyrinogen-IX:oxygen oxidoreductase | 3 O2 + 2 ProtoporphyrinogenIX <-> 6 H2O + 2 Protoporphyrin | cytosol | 1.3.3.4 | 525309_._8_._peg_._620 or 525309_._8_._peg_._621 | -
rxn00224_c: protoheme ferro-lyase (protoporphyrin-forming) | Protoporphyrin + Fe2+ <-> Heme + 2 H+ | cytosol | 4.99.1.1 | 525309_._8_._peg_._693 | -
rxn02897_c: Nicotinate-nucleotide:dimethylbenzimidazole phospho-D-ribosyltransferase | Nicotinate ribonucleotide + Dimethylbenzimidazole -> H+ + Niacin + alpha-Ribazole 5'-phosphate | cytosol | 2.4.2.21 | - | -
rxn03150_c: alpha-ribazole 5-phosphate phosphatase | H2O + alpha-Ribazole 5'-phosphate -> Phosphate + alpha-Ribazole | cytosol | 3.1.3.73 | - | -
rxn03538_c: Adenosylcobalamin 5'-phosphate synthase | alpha-Ribazole + Adenosylcobinamide-GDP -> H+ + GMP + Calomide | cytosol | 2.7.8.26 | - | -
rxn02303_c: Coproporphyrinogen:oxygen oxidoreductase(decarboxylating) | 2 H2O + 2 CO2 + ProtoporphyrinogenIX -> O2 + 2 H+ + CoproporphyrinogenIII | cytosol | 1.3.3.3 | - | -
rxn02288_c: Uroporphyrinogen-III carboxy-lyase | 4 CO2 + CoproporphyrinogenIII -> 4 H+ + UroporphyrinogenIII | cytosol | 4.1.1.37 | - | -
rxn02287_c: S-Adenosyl-L-methionine:uroporphyrin-III C-methyltransferase | 2 S-Adenosyl-L-methionine + UroporphyrinogenIII -> 2 S-Adenosyl-homocysteine + H+ + Precorrin 2 | cytosol | 2.1.1.107 | - | -
rxn02774_c: S-Adenosyl-L-methionine:uroporphyrin-III C-methyltransferase | NAD + Precorrin 2 -> NADH + 2 H+ + Sirohydrochlorin | cytosol | 1.3.1.76 | - | -
rxn02056_c: S-Adenosyl-L-methionine:uroporphyrin-III C-methyltransferase | Sirohydrochlorin + Fe2+ -> 2 H+ + Siroheme | cytosol | 4.99.1.4 | - | -
rxn05029_c: ATP:cobinamide Cobeta-adenosyltransferase | ATP + H+ + Cobinamide -> Triphosphate + Adenosyl cobinamide | cytosol | 2.5.1.17 | - | -
rxn03536_c: Adenosyl cobinamide kinase | ATP + Adenosyl cobinamide <-> ADP + H+ + Adenosyl cobinamide phosphate | cytosol | 2.7.1.156 | 525309_._8_._peg_._1734 | -
rxn04413_c: rxn04413 | GTP + Adenosyl cobinamide <-> GDP + H+ + Adenosyl cobinamide phosphate | cytosol | 2.7.1.156 | 525309_._8_._peg_._1734 | -
rxn03537_c: Adenosyl cobinamide phosphate guanyltransferase | GTP + Adenosyl cobinamide phosphate -> PPi + H+ + Adenosylcobinamide-GDP | cytosol | 2.7.7.62 | - | -

Genes: 525309_._8_._peg_._1203, 525309_._8_._peg_._1734, 525309_._8_._peg_._620, 525309_._8_._peg_._621, 525309_._8_._peg_._693